bin_017 (David-Lee86/min-com-choc), a genome-scale metabolic model of an organism or community that the file does not name: subsystems with one or two reactions

- L-homoserine + ATP -> H+ + O-phospho-L-homoserine + ADP in the cytosol. ATP:L-homoserine O-phosphotransferase, no gene assigned.
- O-phospho-L-homoserine + H2O -> phosphate + L-threonine in the cytosol. O-Phospho-L-homoserine phospho-lyase (adding water), encoded by bin_017_contig6_297522_298922_+.
Subsystem: L-threonine biosynthesis

- L-alanine <-> D-alanine in the cytosol. L-Alanine racemase, encoded by (bin_017_contig6_96460_97563_-) or (bin_017_contig9_121634_122947_-).
- an electron-transfer quinone + H2O + D-alanine -> an electron-transfer quinol + ammonium + pyruvate in the cytosol. D-alanine dehydrogenase, no gene assigned.
Subsystem: L-alanine degradation I

- L-alanine <-> D-alanine in the cytosol. L-Alanine racemase, encoded by (bin_017_contig6_96460_97563_-) or (bin_017_contig9_121634_122947_-).
Subsystem: PWY-8072

- guanosine + H2O -> D-ribofuranose + guanine in the cytosol. guanosine hydrolase, encoded by bin_017_contig7_61177_62010_-.
- guanine + 5-phospho-α-D-ribose 1-diphosphate -> GMP + diphosphate in the cytosol. GMP:pyrophosphate phosphoribosyltransferase, no gene assigned.
Subsystem: guanine and guanosine salvage II

- dioxygen [cytosol] + 5 H+ [cytosol] + 2 a ubiquinol [cytosol] -> 2 H2O [cytosol] + 2 a ubiquinone [cytosol] + 5 H+ [extracellular]. cytochrome oxidase bd, encoded by (bin_017_contig6_247522_248457_-) or (bin_017_contig6_245526_247514_-).
- a ubiquinone + sn-glycerol 3-phosphate -> a ubiquinol + glycerone phosphate in the cytosol. sn-glycerol 3-phosphate:ubiquinone oxidoreductase, encoded by (bin_017_contig2_341259_341861_+) or (bin_017_contig6_66645_68093_-).
Subsystem: glycerol-3-phosphate to cytochrome bo oxidase electron transfer

- dioxygen [cytosol] + 5 H+ [cytosol] + 2 a ubiquinol [cytosol] -> 2 H2O [cytosol] + 2 a ubiquinone [cytosol] + 5 H+ [extracellular]. cytochrome oxidase bd, encoded by (bin_017_contig6_247522_248457_-) or (bin_017_contig6_245526_247514_-).
- a ubiquinone + L-proline -> a ubiquinol + H+ + (S)-1-pyrroline-5-carboxylate in the cytosol. RXN0-7008, encoded by (bin_017_contig6_36006_36545_+) or (bin_017_contig6_36634_37941_+) or (bin_017_contig6_38512_39357_+) or (bin_017_contig6_37989_38492_+).
Subsystem: proline to cytochrome bo oxidase electron transfer

- dioxygen [cytosol] + 5 H+ [cytosol] + 2 a ubiquinol [cytosol] -> 2 H2O [cytosol] + 2 a ubiquinone [cytosol] + 5 H+ [extracellular]. cytochrome oxidase bd, encoded by (bin_017_contig6_247522_248457_-) or (bin_017_contig6_245526_247514_-).
- a ubiquinone + (R)-lactate -> a ubiquinol + pyruvate in the cytosol. D-lactate dehydrogenase, encoded by bin_017_contig9_62822_63925_-.
Subsystem: D-lactate to cytochrome bo oxidase electron transfer

- dioxygen [cytosol] + 5 H+ [cytosol] + 2 a ubiquinol [cytosol] -> 2 H2O [cytosol] + 2 a ubiquinone [cytosol] + 5 H+ [extracellular]. cytochrome oxidase bd, encoded by (bin_017_contig6_247522_248457_-) or (bin_017_contig6_245526_247514_-).
- 5 H+ [cytosol] + NADH [cytosol] + a ubiquinone [cytosol] <-> 4 H+ [extracellular] + NAD+ [cytosol] + a ubiquinol [cytosol]. NADH dehydrogenase (ubiquinone-8 ), encoded by (bin_017_contig2_277262_277663_+) or (bin_017_contig2_277674_278444_+) or (bin_017_contig6_323745_324737_-) or (bin_017_contig6_508983_510323_+).
Subsystem: NADH to cytochrome bo oxidase electron transfer I

- ATP + CMP <-> ADP + CDP in the cytosol. ATP:CMP phosphotransferase, encoded by bin_017_contig6_716814_717455_-.
- ATP + CDP -> ADP + CTP in the cytosol. ATP:nucleoside-diphosphate phosphatransferase, encoded by bin_017_contig6_230544_230966_-.
Subsystem: CMP phosphorylation

- ethylene glycol + NAD+ -> glycolaldehyde + NADH + H+ in the cytosol. Glycol:NAD+ oxidoreductase, no gene assigned.
- glycolaldehyde + H2O + NAD+ -> glycolate + NADH + 2 H+ in the cytosol. glycolaldehyde:NAD+ oxidoreductase, encoded by bin_017_contig6_467218_468660_-.
Subsystem: ethylene glycol degradation

- D-xylulose + ATP -> H+ + D-xylulose 5-phosphate + ADP in the cytosol. ATP:D-xylulose 5-phosphotransferase, encoded by (bin_017_contig6_9444_9758_+) or (bin_017_contig6_10528_10947_+) or (bin_017_contig6_9980_10531_+).
- α-D-xylopyranose <-> α-D-xylulofuranose in the cytosol. D-Xylose ketol-isomerase, no gene assigned.
Subsystem: D-xylose degradation I

- D-arabinitol + NAD+ -> D-xylulose + NADH + H+ in the cytosol. D-arabinitol:NAD 4-oxidoreductase, no gene assigned.
- D-xylulose + ATP -> H+ + D-xylulose 5-phosphate + ADP in the cytosol. ATP:D-xylulose 5-phosphotransferase, encoded by (bin_017_contig6_9444_9758_+) or (bin_017_contig6_10528_10947_+) or (bin_017_contig6_9980_10531_+).
Subsystem: D-arabitol degradation

- ADP + a reduced thioredoxin -> dADP + an oxidized thioredoxin + H2O in the cytosol. ADP reductase, encoded by (bin_017_contig6_171033_172052_-) or (bin_017_contig9_296442_297965_-) or (bin_017_contig6_172078_174054_-).
- ATP + dADP -> ADP + dATP in the cytosol. ATP:nucleoside-diphosphate phosphatransferase, encoded by bin_017_contig6_230544_230966_-.
Subsystem: adenosine deoxyribonucleotides de novo biosynthesis

- a glycerophosphodiester + H2O -> an alcohol + sn-glycerol 3-phosphate + H+ in the cytosol. GLYCPDIESTER-RXN, encoded by bin_017_contig6_465453_466559_+.
- an electron-transfer quinone + sn-glycerol 3-phosphate -> an electron-transfer quinol + glycerone phosphate in the cytosol. DL-glycerol 3-phosphate oxidase (misleading), encoded by (bin_017_contig2_341259_341861_+) or (bin_017_contig6_66645_68093_-).
Subsystem: glycerophosphodiester degradation

- GDP + a reduced thioredoxin -> dGDP + an oxidized thioredoxin + H2O in the cytosol. GDPREDUCT-RXN, encoded by (bin_017_contig6_171033_172052_-) or (bin_017_contig9_296442_297965_-) or (bin_017_contig6_172078_174054_-).
- ATP + dGDP -> ADP + dGTP in the cytosol. ATP:nucleoside-diphosphate phosphatransferase, encoded by bin_017_contig6_230544_230966_-.
Subsystem: guanosine deoxyribonucleotides de novo biosynthesis I

- long chain polyphosphate + H2O -> long chain polyphosphate + phosphate in the cytosol. Polyphosphate phosphohydrolase, encoded by bin_017_contig6_224044_225522_-.
- ATP + long chain polyphosphate <-> ADP + long chain polyphosphate in the cytosol. ATP:polyphosphate phosphotransferase, encoded by (bin_017_contig6_225528_227819_-) or (bin_017_contig2_315233_316150_+).
Subsystem: polyphosphate metabolism

- an oxidized thioredoxin + NADPH + H+ -> a reduced thioredoxin + NADP+ in the cytosol. NADP-thioredoxin reductase, encoded by bin_017_contig6_754271_755305_+.
- a reduced thioredoxin + an oxidized electron carrier -> an oxidized thioredoxin + a reduced two electron carrier in the cytosol. THIOREDOXIN-RXN, no gene assigned.
Subsystem: thioredoxin pathway

- 1,2-dihydroxy-5-(methylsulfanyl)pent-1-en-3-one + dioxygen -> H+ + 3-(methylsulfanyl)propanoate + formate + carbon monoxide in the cytosol. 1,2-dihydroxy-5-(methylthio)pent-1-en-3-one:oxygen oxidoreductase, encoded by bin_017_contig9_76741_77286_-.
Subsystem: 3-methylthiopropanoate biosynthesis

- ATP + L-aspartate + L-glutamine + H2O -> AMP + diphosphate + L-asparagine + L-glutamate + H+ in the cytosol. L-aspartate:L-glutamine amido-ligase (AMP-forming), encoded by (bin_017_contig6_200321_201013_-) or (bin_017_contig6_201010_201702_-) or (bin_017_contig6_201548_202015_-).
Subsystem: L-asparagine biosynthesis I

- D-glucopyranose 6-phosphate -> 1D-myo-inositol 3-monophosphate in the cytosol. 1D-myo-inositol-3-phosphate lyase (isomerizing), no gene assigned.
- 1D-myo-inositol 3-monophosphate + H2O -> myo-inositol + phosphate in the cytosol. 1D-myo-Inositol 3-phosphate phosphahydrolase, encoded by (bin_017_contig2_8656_9483_+) or (bin_017_contig6_113085_113873_+).
Subsystem: myo-inositol biosynthesis

- L-glutamate + L-cysteine + ATP -> γ-L-glutamyl-L-cysteine + ADP + phosphate + H+ in the cytosol. L-Glutamate:L-cysteine gamma-ligase (ADP-forming), encoded by (bin_017_contig6_188255_189193_-) or (bin_017_contig6_187816_188340_-).
- glycine + γ-L-glutamyl-L-cysteine + ATP -> glutathione + ADP + phosphate + H+ in the cytosol. gamma-L-Glutamyl-L-cysteine:glycine ligase (ADP-forming), encoded by bin_017_contig6_305991_306971_-.
Subsystem: glutathione biosynthesis

- UDP-α-D-glucuronate -> UDP-α-D-galacturonate in the cytosol. UDPglucuronate 4-epimerase, encoded by (bin_017_contig9_332063_332824_+) or (bin_017_contig9_332838_333032_+).
Subsystem: UDP-alpha-D-galacturonate biosynthesis I (from UDP-D-glucuronate)

- a fatty acyl-[acyl-carrier protein] + an α-Kdo-(2->4)-α-Kdo-(2->6)-[lipid IVA] -> an α-Kdo-(2->4)-α-Kdo-(2->6)-(acyl)-[lipid IVA] + a soluble [acyl-carrier protein] in the cytosol. RXN-22488, encoded by bin_017_contig6_182550_183296_+.
- a fatty acyl-[acyl-carrier protein] + an α-Kdo-(2->4)-α-Kdo-(2->6)-(acyl)-[lipid IVA] -> an α-Kdo-(2->4)-α-Kdo-(2->6)-(acyl)2-[lipid IVA] + a soluble [acyl-carrier protein] in the cytosol. RXN-22489, no gene assigned.
Subsystem: (Kdo)2-lipid A biosynthesis (generic)

- a dodecanoyl-[acp] + α-Kdo-(2->4)-α-Kdo-(2->6)-lipid IVA (E. coli) -> α-Kdo-(2->4)-α-Kdo-(2->6)-(lauroyl)-lipid IVA (E. coli) + a soluble [acyl-carrier protein] in the cytosol. Endotoxin Synthesis (lauroyl transferase), encoded by bin_017_contig6_182550_183296_+.
- a myristoyl-[acp] + α-Kdo-(2->4)-α-Kdo-(2->6)-(lauroyl)-lipid IVA (E. coli) -> α-D-Kdo-(2→4)-α-D-Kdo-(2→6)-lipid A (E. coli) + a soluble [acyl-carrier protein] in the cytosol. MYRISTOYLACYLTRAN-RXN, no gene assigned.
Subsystem: (Kdo)2-lipid A biosynthesis I

- 5 H+ [cytosol] + NADH [cytosol] + a ubiquinone [cytosol] <-> 4 H+ [extracellular] + NAD+ [cytosol] + a ubiquinol [cytosol]. NADH dehydrogenase (ubiquinone-8 ), encoded by (bin_017_contig2_277262_277663_+) or (bin_017_contig2_277674_278444_+) or (bin_017_contig6_323745_324737_-) or (bin_017_contig6_508983_510323_+).
- 2 a ubiquinol [cytosol] + dioxygen [cytosol] + 4 H+ [cytosol] -> 2 a ubiquinone [cytosol] + 4 H+ [extracellular] + 2 H2O [cytosol]. cytochrome oxidase bd, encoded by (bin_017_contig2_52223_53248_+) or (bin_017_contig2_50643_52217_+).
Subsystem: NADH to cytochrome bd oxidase electron transfer I

- a 5,10-methenyltetrahydrofolate + H2O <-> an N10-formyltetrahydrofolate + H+ in the cytosol. 5,10-Methenyltetrahydrofolate 5-hydrolase(decyclizing), no gene assigned.
- an N10-formyltetrahydrofolate + N1-(5-phospho-β-D-ribosyl)glycinamide -> a tetrahydrofolate + N2-formyl-N1-(5-phospho-β-D-ribosyl)glycinamide + H+ in the cytosol. 10-Formyltetrahydrofolate:5'-phosphoribosylglycinamide, encoded by bin_017_contig6_229884_230459_+.
Subsystem: tetrahydrofolate salvage from 5,10-methenyltetrahydrofolate

- UDP-α-D-glucose + D-glucopyranose 6-phosphate -> α,α-trehalose 6-phosphate + UDP + H+ in the cytosol. UDPglucose:D-glucose-6-phosphate 1-alpha-D-glucosyltransferase, encoded by bin_017_contig9_300365_301708_+.
- α,α-trehalose 6-phosphate + H2O -> α,α-trehalose + phosphate in the cytosol. Trehalose-6-phosphate phosphohydrolase, encoded by (bin_017_contig9_299657_300082_+) or (bin_017_contig9_300133_300261_+).
Subsystem: trehalose biosynthesis I

- GDP-α-D-mannose -> GDP-4-dehydro-α-D-rhamnose + H2O in the cytosol. GDPmannose 4,6-hydro-lyase, no gene assigned.
- GDP-4-dehydro-α-D-rhamnose + NAD(P)H + H+ -> GDP-6-deoxy-α-D-talose + NAD(P)+ in the cytosol. GDP-6-deoxy-D-talose:NAD+ 4-oxidoreductase, encoded by bin_017_contig9_21405_22313_-.
Subsystem: GDP-6-deoxy-D-talose biosynthesis

- GDP-α-D-mannose -> GDP-4-dehydro-α-D-rhamnose + H2O in the cytosol. GDPmannose 4,6-hydro-lyase, no gene assigned.
- GDP-4-dehydro-α-D-rhamnose + NAD(P)H + H+ -> GDP-α-D-rhamnose + NAD(P)+ in the cytosol. GDP-6-deoxy-D-mannose:NAD+ 4-oxidoreductase, encoded by bin_017_contig9_21405_22313_-.
Subsystem: GDP-D-rhamnose biosynthesis

- CMP-3-deoxy-β-D-manno-octulosonate + a lipid IVA -> an α-Kdo-(2→6)-[lipid IVA] + CMP + H+ in the cytosol. RXN-22486, encoded by bin_017_contig6_179571_181406_+.
- CMP-3-deoxy-β-D-manno-octulosonate + an α-Kdo-(2→6)-[lipid IVA] -> an α-Kdo-(2->4)-α-Kdo-(2->6)-[lipid IVA] + CMP + H+ in the cytosol. RXN-22487, encoded by bin_017_contig6_179571_181406_+.
Subsystem: Kdo transfer to lipid IVA (generic)

- pyruvate + L-valine -> L-alanine + 3-methyl-2-oxobutanoate in the cytosol. L-Valine:pyruvate aminotransferase, encoded by (bin_017_contig6_413617_413859_-) or (bin_017_contig6_413255_413584_-).
- L-valine + 2-oxoglutarate <-> L-glutamate + 3-methyl-2-oxobutanoate in the cytosol. L-Valine:2-oxoglutarate aminotransferase, encoded by (bin_017_contig6_331849_332598_+) or (bin_017_contig2_235675_236694_-).
Subsystem: L-alanine biosynthesis I

- 2-oxoglutarate + L-alanine <-> L-glutamate + pyruvate in the cytosol. L-Alanine:2-oxoglutarate aminotransferase, encoded by (bin_017_contig6_413617_413859_-) or (bin_017_contig6_413255_413584_-).
Subsystem: L-alanine biosynthesis II

- (2E,6E)-farnesyl diphosphate + 8 3-methylbut-3-en-1-yl diphosphate -> di-trans,octa-cis-undecaprenyl diphosphate + 8 diphosphate in the cytosol. di-trans,poly-cis-Decaprenyl-diphosphate:isopentenyl-diphosphate, encoded by bin_017_contig6_355621_356295_-.
- di-trans,octa-cis-undecaprenyl diphosphate + H2O -> H+ + di-trans,octa-cis-undecaprenyl phosphate + phosphate in the cytosol. Undecaprenyl-diphosphate phosphohydrolase, no gene assigned.
Subsystem: di-trans,poly-cis-undecaprenyl phosphate biosynthesis

- hydrogen sulfide + an electron-transfer quinone -> a polysulfide + an electron-transfer quinol in the cytosol. sulfide:quinone oxidoreductase, encoded by bin_017_contig6_686063_687700_-.
Subsystem: sulfide oxidation I (to sulfur globules)

- phosphoenolpyruvate + D-erythrose 4-phosphate + H2O -> 3-deoxy-D-arabino-heptulosonate 7-phosphate + phosphate in the cytosol. Phosphoenolpyruvate:D-erythrose-4-phosphate, encoded by bin_017_contig6_402540_403655_-.
- 3-deoxy-D-arabino-heptulosonate 7-phosphate -> 3-dehydroquinate + phosphate in the cytosol. 2-Dehydro-3-deoxy-D-arabino-heptonate 7-phosphate phosphate-lyase, encoded by bin_017_contig6_379675_380415_+.
Subsystem: 3-dehydroquinate biosynthesis I

- 2-(2-carboxy-4-methylthiazol-5-yl)ethyl phosphate + 4-amino-2-methyl-5-(diphosphooxymethyl)pyrimidine + 2 H+ -> thiamine phosphate + CO2 + diphosphate in the cytosol. 2-methyl-4-amino-5-hydroxymethylpyrimidine-diphosphate:2-(2-carboxy-4-methylthiazol-5-yl)ethyl phosphate 2-methyl-4-aminopyrimidine-5-methenyltransferase, encoded by bin_017_contig2_3505_4032_+.
- thiamine phosphate + ATP -> thiamine diphosphate + ADP in the cytosol. ATP:thiamin-phosphate phosphotransferase, no gene assigned.
Subsystem: thiamine diphosphate biosynthesis II (Bacillus)

- 2-[(2R,5Z)-2-carboxy-4-methylthiazol-5(2H)-ylidene]ethyl phosphate + 4-amino-2-methyl-5-(diphosphooxymethyl)pyrimidine + 2 H+ -> thiamine phosphate + CO2 + diphosphate in the cytosol. thiamin phosphate synthase, encoded by bin_017_contig2_3505_4032_+.
- thiamine phosphate + ATP -> thiamine diphosphate + ADP in the cytosol. ATP:thiamin-phosphate phosphotransferase, no gene assigned.
Subsystem: thiamine diphosphate biosynthesis I (E. coli)

- N-acetyl-D-glucosamine 6-phosphate + H2O -> D-glucosamine 6-phosphate + acetate in the cytosol. N-Acetyl-D-glucosamine-6-phosphate amidohydrolase, encoded by bin_017_contig6_661499_662755_-.
- α-D-glucosamine 6-phosphate + H2O <-> β-D-fructofuranose 6-phosphate + ammonium in the cytosol. 2-amino-2-deoxy-D-glucose-6-phosphate aminohydrolase (ketol isomerizing), encoded by bin_017_contig6_660910_661653_-.
Subsystem: N-acetylglucosamine degradation I

- S-methyl-5'-thioadenosine + H2O -> 5-(methylsulfanyl)-D-ribose + adenine in the cytosol. Methylthioadenosine methylthioribohydrolase, no gene assigned.
- ATP + 5-(methylsulfanyl)-D-ribose -> H+ + ADP + S-methyl-5-thio-α-D-ribose 1-phosphate in the cytosol. ATP:S5-methyl-5-thio-D-ribose 1-phosphotransferase, encoded by (bin_017_contig6_388769_388939_+) or (bin_017_contig6_387753_388712_+).
Subsystem: S-methyl-5'-thioadenosine degradation I

- 5-phospho-α-D-ribose 1-diphosphate + uracil -> diphosphate + UMP in the cytosol. UMP:pyrophosphate phosphoribosyltransferase, encoded by bin_017_contig2_94123_94761_-.
Subsystem: pyrimidine nucleobases salvage I

- 2 hydrogen peroxide -> 2 H2O + dioxygen in the cytosol. hydrogen-peroxide:hydrogen-peroxide oxidoreductase, no gene assigned.
- 2 superoxide + 2 H+ -> hydrogen peroxide + dioxygen in the cytosol. Superoxide:superoxide oxidoreductase, encoded by (bin_017_contig6_284284_284808_-) or (bin_017_contig6_367514_368122_+).
Subsystem: superoxide radicals degradation

- L-glutamine + H2O -> L-glutamate + ammonia + H+ in the cytosol. L-Glutamine amidohydrolase, encoded by bin_017_contig6_90129_91085_-.
Subsystem: L-glutamine degradation I

- L-glutamine + H2O -> L-glutamate + ammonia + H+ in the cytosol. L-Glutamine amidohydrolase, encoded by bin_017_contig6_90129_91085_-.
- ammonia + 2-oxoglutarate + NADPH + 2 H+ -> L-glutamate + NADP+ + H2O in the cytosol. L-Glutamate:NADP+ oxidoreductase (deaminating), no gene assigned.
Subsystem: L-glutamate biosynthesis I

- S-adenosyl-L-methionine + H+ -> CO2 + S-adenosyl 3-(methylsulfanyl)propylamine in the cytosol. S-Adenosyl-L-methionine carboxy-lyase, encoded by bin_017_contig9_273857_274336_+.
- putrescine + S-adenosyl 3-(methylsulfanyl)propylamine -> H+ + spermidine + S-methyl-5'-thioadenosine in the cytosol. S-Adenosylmethioninamine:putrescine 3-aminopropyltransferase, encoded by bin_017_contig9_274402_275298_+.
Subsystem: spermidine biosynthesis I

- H2O + L-arginine -> urea + L-ornithine in the cytosol. L-Arginine amidinohydrolase, no gene assigned.
- H+ + L-ornithine -> CO2 + putrescine in the cytosol. L-Ornithine carboxy-lyase, encoded by bin_017_contig2_227694_228833_+.
Subsystem: putrescine biosynthesis III

- S-adenosyl-L-methionine + a [phospholipid] cis-olefinic fatty acid -> a [phospholipid] fatty acid containing cyclopropane + S-adenosyl-L-homocysteine + H+ in the cytosol. 2.1.1.79-RXN, encoded by bin_017_contig2_77009_78226_-.
Subsystem: cyclopropane fatty acid (CFA) biosynthesis

- all apo-acyl carrier proteins + CoA -> adenosine 3',5'-bisphosphate + all holo-acyl carrier proteins + H+ in the cytosol. CoA:apo-[acyl-carrier-protein] pantetheinephosphotransferase, encoded by bin_017_contig6_360355_360816_-.
Subsystem: acyl carrier protein activation

- MoO2-molybdopterin cofactor + CTP + H+ -> cytidylyl molybdenum cofactor (dioxo) + diphosphate in the cytosol. CTP:molybdenum cofactor cytidylyltransferase, encoded by bin_017_contig2_235278_235580_+.
Subsystem: cytidylyl molybdenum cofactor biosynthesis

- pyruvate + H+ -> acetaldehyde + CO2 in the cytosol. Pyruvate carboxy-lyase, encoded by bin_017_contig9_262895_264565_-.
- ethanol + NAD+ <-> acetaldehyde + NADH + H+ in the cytosol. Ethanol:NAD+ oxidoreductase, encoded by (bin_017_contig6_140663_141475_-) or (bin_017_contig6_140361_140663_-).
Subsystem: pyruvate fermentation to ethanol II

- L-threonine + hydrogencarbonate + ATP -> (L-threonylcarbamoyl)adenylate + diphosphate + H2O in the cytosol. ATP:L-threonyl,bicarbonate adenylyltransferase, encoded by bin_017_contig2_69301_69585_+.
- (L-threonylcarbamoyl)adenylate + an adenine37 in tRNA -> an N6-L-threonylcarbamoyladenine37 in tRNA + AMP + H+ in the cytosol. RXN-14570, encoded by (bin_017_contig6_281365_281601_+) or (bin_017_contig6_281694_282461_+).
Subsystem: N6-L-threonylcarbamoyladenosine37-modified tRNA biosynthesis

- a CDP-diacylglycerol + L-serine -> CMP + a phosphatidylserine + H+ in the cytosol. CDP-diacylglycerol-L-serine O-phosphatidyltransferase, encoded by bin_017_contig2_55719_56636_+.
- a phosphatidylserine + H+ -> a phosphatidylethanolamine + CO2 in the cytosol. PS decarboxylase, encoded by bin_017_contig2_54892_55704_+.
Subsystem: phosphatidylethanolamine biosynthesis I

- bis(tungstenpterin) cofactor + 2 GTP + 2 H+ -> bis(guanylyl tungstenpterin) cofactor + 2 diphosphate in the cytosol. RXN-21295, encoded by bin_017_contig2_230285_231124_-.
Subsystem: bis(guanylyl tungstenpterin) cofactor biosynthesis

- MoO2-molybdopterin cofactor + molybdopterin + H+ -> bis(molybdenum cofactor) + H2O in the cytosol. RXN-16457, no gene assigned.
- bis(molybdenum cofactor) + 2 GTP + 2 H+ -> bis(guanylyl molybdopterin) cofactor + 2 diphosphate in the cytosol. RXN-16456, no gene assigned.
Subsystem: bis(guanylyl molybdenum cofactor) biosynthesis

- MoO2-molybdopterin cofactor + GTP + H+ -> guanylyl molybdenum cofactor + diphosphate in the cytosol. GTP:molybdenum cofactor guanylyltransferase, encoded by bin_017_contig2_230285_231124_-.
Subsystem: guanylyl molybdenum cofactor biosynthesis

- (2E,6E)-farnesyl diphosphate + 5 3-methylbut-3-en-1-yl diphosphate -> all-trans-octaprenyl diphosphate + 5 diphosphate in the cytosol. Octaprenyl pyrophosphate synthase, encoded by (bin_017_contig6_168965_170020_-) or (bin_017_contig6_164793_164924_-).
Subsystem: octaprenyl diphosphate biosynthesis

- prenyl diphosphate + 3-methylbut-3-en-1-yl diphosphate -> geranyl diphosphate + diphosphate in the cytosol. Dimethylallyl-diphosphate:isopentenyl-diphosphate, encoded by bin_017_contig2_22562_23467_+.
- geranyl diphosphate + 3-methylbut-3-en-1-yl diphosphate -> (2E,6E)-farnesyl diphosphate + diphosphate in the cytosol. Geranyl-diphosphate:isopentenyl-diphosphate geranyltrans-transferase, encoded by bin_017_contig2_22562_23467_+.
Subsystem: trans, trans-farnesyl diphosphate biosynthesis

- prenyl diphosphate + 3-methylbut-3-en-1-yl diphosphate -> geranyl diphosphate + diphosphate in the cytosol. Dimethylallyl-diphosphate:isopentenyl-diphosphate, encoded by bin_017_contig2_22562_23467_+.
Subsystem: geranyl diphosphate biosynthesis

- L-serine + acetyl-CoA -> O-acetyl-L-serine + CoA in the cytosol. serine O-acetyltransferase, no gene assigned.
- O-acetyl-L-serine + hydrogen sulfide -> L-cysteine + acetate + H+ in the cytosol. O3-Acetyl-L-serine acetate-lyase (adding hydrogen sulfide), encoded by (bin_017_contig6_577872_578573_+) or (bin_017_contig6_578480_578914_+) or (bin_017_contig6_786192_787202_+).
Subsystem: L-cysteine biosynthesis I

- D-gluconate 6-phosphate -> 2-dehydro-3-deoxy-D-gluconate 6-phosphate + H2O in the cytosol. 6-Phospho-D-gluconate hydro-lyase, encoded by (bin_017_contig2_220157_221422_-) or (bin_017_contig2_219576_220328_-).
- 2-dehydro-3-deoxy-D-gluconate 6-phosphate -> D-glyceraldehyde 3-phosphate + pyruvate in the cytosol. 2-dehydro-3-deoxy-D-gluconate-6-phosphate, encoded by bin_017_contig2_218940_219563_-.
Subsystem: Entner-Doudoroff shunt

- UDP-α-D-glucose <-> UDP-α-D-galactose in the cytosol. UDPglucose 4-epimerase, encoded by bin_017_contig9_224847_225836_+.
Subsystem: UDP-alpha-D-galactose biosynthesis

- H2O + a phosphate monoester -> an alcohol + phosphate in the cytosol. ACID-PHOSPHATASE-RXN, encoded by (bin_017_contig9_258059_258631_+) or (bin_017_contig6_559136_559930_-) or (bin_017_contig9_258680_259234_+).
Subsystem: phosphate acquisition

- an L-leucyl-[tRNALeu] + an N-terminal L-lysyl-[protein] -> a [protein] N-terminal L-leucyl-L-lysine + a tRNALeu + H+ in the cytosol. L-leucyl-tRNA:protein leucyltransferase, encoded by bin_017_contig6_526952_527629_-.
- an L-leucyl-[tRNALeu] + an N-terminal arginyl-[protein] -> a [protein] N-terminal L-leucyl-L-arginine + a tRNALeu + H+ in the cytosol. RXN-17846, encoded by bin_017_contig6_526952_527629_-.
Subsystem: N-end rule pathway I (prokaryotic)

- chorismate + L-glutamine -> 4-amino-4-deoxychorismate + L-glutamate in the cytosol. chorismate:L-glutamine aminotransferase, encoded by bin_017_contig6_330518_331852_+.
- 4-amino-4-deoxychorismate -> H+ + 4-aminobenzoate + pyruvate in the cytosol. 4-amino-4-deoxychorismate pyruvate-lyase, encoded by bin_017_contig6_331849_332598_+.
Subsystem: 4-aminobenzoate biosynthesis

- chorismate + 2 L-glutamine + H2O -> 4-amino-4-deoxychorismate + 2 L-glutamate + ammonia + H+ in the cytosol. (2-amino-4-deoxy-chorismate-forming), no gene assigned.
- 4-amino-4-deoxychorismate -> H+ + 4-aminobenzoate + pyruvate in the cytosol. 4-amino-4-deoxychorismate pyruvate-lyase, encoded by bin_017_contig6_331849_332598_+.
Subsystem: 4-aminobenzoate biosynthesis II

- NAD+ + ATP -> H+ + NADP+ + ADP in the cytosol. ATP:NAD+ 2'-phosphotransferase, encoded by bin_017_contig2_189513_190271_-.
Subsystem: PWY-8148

- L-aspartate <-> ammonium + fumarate in the cytosol. L-Aspartate ammonia-lyase, encoded by bin_017_contig2_195445_196593_-.
- L-aspartate + 2-oxoglutarate <-> oxaloacetate + L-glutamate in the cytosol. L-Aspartate:2-oxoglutarate aminotransferase, encoded by bin_017_contig2_196768_197967_+.
Subsystem: L-glutamate degradation II

- L-tyrosine + 2-oxoglutarate <-> 3-(4-hydroxyphenyl)pyruvate + L-glutamate in the cytosol. L-Tyrosine:2-oxoglutarate aminotransferase, encoded by bin_017_contig2_196768_197967_+.
Subsystem: 4-hydroxyphenylpyruvate biosynthesis

- L-aspartate + 2-oxoglutarate <-> oxaloacetate + L-glutamate in the cytosol. L-Aspartate:2-oxoglutarate aminotransferase, encoded by bin_017_contig2_196768_197967_+.
Subsystem: L-aspartate degradation I

- L-aspartate + 2-oxoglutarate <-> oxaloacetate + L-glutamate in the cytosol. L-Aspartate:2-oxoglutarate aminotransferase, encoded by bin_017_contig2_196768_197967_+.
Subsystem: L-aspartate biosynthesis

- L-glutamine + 2-oxoglutarate + NADPH + H+ -> 2 L-glutamate + NADP+ in the cytosol. L-Glutamate:NADP+ oxidoreductase (transaminating), encoded by (bin_017_contig6_322150_323589_-) or (bin_017_contig6_317884_318576_-) or (bin_017_contig6_317636_317845_-) or (bin_017_contig6_318599_322153_-).
Subsystem: L-glutamine degradation II

- CoA + acetate + ATP <-> acetyl-CoA + diphosphate + AMP in the cytosol. Acetate:CoA ligase (AMP-forming), encoded by (bin_017_contig2_184698_186005_+) or (bin_017_contig2_186017_186604_+).
Subsystem: PWY-8328

- CoA + acetate + ATP <-> acetyl-CoA + diphosphate + AMP in the cytosol. Acetate:CoA ligase (AMP-forming), encoded by (bin_017_contig2_184698_186005_+) or (bin_017_contig2_186017_186604_+).
Subsystem: acetate conversion to acetyl-CoA

- oxalate + H+ -> formate + CO2 in the cytosol. Oxalate carboxy-lyase, encoded by bin_017_contig2_349855_350988_-.
Subsystem: oxalate degradation V

- ATP [cytosol] + H2O [cytosol] + 3 H+ [cytosol] <-> ADP [cytosol] + phosphate [cytosol] + 4 H+ [extracellular]. ATP synthase (four protons for one ATP), encoded by (bin_017_contig9_1662_3125_-) or (bin_017_contig9_4048_5583_-) or (bin_017_contig6_486215_487387_-).
Subsystem: ATP biosynthesis

- (S,S)-2,3-butanediol + NAD+ <-> (S)-acetoin + NADH + H+ in the cytosol. (S,S)-Butane-2,3-diol:NAD+ oxidoreductase, encoded by bin_017_contig6_121505_122284_+.
Subsystem: (S,S)-butanediol biosynthesis

- (S,S)-2,3-butanediol + NAD+ <-> (S)-acetoin + NADH + H+ in the cytosol. (S,S)-Butane-2,3-diol:NAD+ oxidoreductase, encoded by bin_017_contig6_121505_122284_+.
Subsystem: (S,S)-butanediol degradation

- D-ribose 5-phosphate + ATP -> H+ + 5-phospho-α-D-ribose 1-diphosphate + AMP in the cytosol. ATP:D-ribose-5-phosphate pyrophosphotransferase, encoded by bin_017_contig9_152826_153758_+.
Subsystem: PRPP biosynthesis

- 3'-phosphoadenylyl-sulfate + a reduced thioredoxin -> adenosine 3',5'-bisphosphate + sulfite + an oxidized thioredoxin + 2 H+ in the cytosol. 1.8.4.8-RXN, encoded by bin_017_contig7_40724_41404_-.
- sulfite + 3 NADPH + 5 H+ -> hydrogen sulfide + 3 NADP+ + 3 H2O in the cytosol. hydrogen-sulfide:NADP+ oxidoreductase, encoded by (bin_017_contig9_118909_119364_-) or (bin_017_contig9_119408_120580_-).
Subsystem: assimilatory sulfate reduction I

- ATP + D-gluconate -> H+ + D-gluconate 6-phosphate + ADP in the cytosol. ATP:D-Gluconate 6-phosphotransferase, encoded by (bin_017_contig6_470794_472227_-) or (bin_017_contig6_470255_470797_-).
Subsystem: D-gluconate degradation

- H+ + sulfate + ATP -> adenosine 5'-phosphosulfate + diphosphate in the cytosol. ATP:sulfate adenylyltransferase, encoded by (bin_017_contig7_39849_40709_-) or (bin_017_contig7_37966_39852_-).
- adenosine 5'-phosphosulfate + ATP -> H+ + 3'-phosphoadenylyl-sulfate + ADP in the cytosol. ATP:adenylylsulfate 3'-phosphotransferase, encoded by bin_017_contig7_37966_39852_-.
Subsystem: sulfate activation for sulfonation

- S-methyl-5'-thioadenosine + phosphate -> adenine + S-methyl-5-thio-α-D-ribose 1-phosphate in the cytosol. 5'-Methylthioadenosine:orthophosphate, encoded by bin_017_contig6_268996_269886_-.
Subsystem: S-methyl-5'-thioadenosine degradation II

- UDP-α-D-glucose + H2O + 2 NAD+ -> UDP-α-D-glucuronate + 2 NADH + 3 H+ in the cytosol. UDPglucose:NAD+ oxidoreductase, encoded by (bin_017_contig7_35220_36326_+) or (bin_017_contig7_35002_35193_+).
Subsystem: UDP-alpha-D-glucuronate biosynthesis (from UDP-glucose)